pyruvate fermentation to acetoin III in an organism or community that the file does not name
Subsystem of GCA_036503815.1 (dienerlab/2026_strain_course), a genome-scale metabolic model of an organism or community that the file does not name. It holds 3 reactions and 7 genes.

- H+ + Pyruvate + TPP => CO2 + 2-Hydroxyethyl-ThPP in the cytosol. pyruvate:thiamin diphosphate acetaldehydetransferase (decarboxylating) (EC 2.2.1.6), encoded by (AP027764_1_1433 or AP027764_1_2954 or AP027764_1_32 or AP027764_1_3300 or AP027764_1_3743 or AP027764_1_4496) and AP027764_1_3742. KEGG R00014; MetaNetX MNXR102428.
- H+ + 4MOP => CO2 + 3-Methylbutanal in the cytosol. 4-Methyl-2-oxopentanoate decarboxylase (EC 4.1.1.72), no gene assigned. MetaNetX MNXR95033.
- H+ + Pyruvate + Acetaldehyde => CO2 + ACTN in the cytosol. pyruvate decarboxylase (acetoin-forming), encoded by AP027764_1_2954 or AP027764_1_32 or AP027764_1_3743 or AP027764_1_4496. MetaNetX MNXR123129.